Arginine and proline metabolism in Prevotella melaninogenica
Subsystem of 28132.5 (emmamglass/PATHGENN), a genome-scale metabolic model of Prevotella melaninogenica. It holds 11 reactions and 12 genes.
The model file names no subsystems; reactions are grouped by the subsystem or pathway that their identifiers have in BiGG, VMH, KEGG or MetaCyc, so a group may be only a fragment of its pathway.
Identifiers like lagg:B0E33_10030 are KEGG genes, often of other species, which seem to stand in for this genome's matching genes.

reaction | equation | compartment | EC | gene rule | PMID
4-Guanidinobutanamide amidohydrolase | 4-Guanidinobutanamide + H2O -> 4-Guanidinobutanoate + NH3 | cytosol | 3.5.1.4 | lagg:B0E33_10030 | -
4-(Glutamylamino)butanoate amidohydrolase | gamma-Glutamyl-GABA + H2O <-> GABA + L-Glutamate | cytosol | 3.5.1.94 | paj:PAJ_1760 | -
L-erythro-4-Hydroxyglutamate:2-oxoglutarate aminotransferase | (2S,4R)-2-amino-4-hydroxypentanedioate + 2-Oxoglutarate <-> (2R)-2-hydroxy-4-oxopentanedioate + L-Glutamate | cytosol | 2.6.1.1, 2.6.1.23 | pmz:HMPREF0659_A5403 or pmz:HMPREF0659_A6793 | -
carboxyspermidine carboxy-lyase (spermidine-forming) | (2S)-2-amino-5-[(3-aminopropyl)amino]pentanoate + H+ -> Spermidine + CO2 | cytosol | 4.1.1.-, 4.1.1.96 | pmz:HMPREF0659_A6683 | -
carboxynorspermidine carboxy-lyase (norspermidine-forming) | (2S)-2-amino-4-[(3-aminopropyl)amino]butanoate + H+ -> Bis(3-aminopropyl)amine + CO2 | cytosol | 4.1.1.-, 4.1.1.96 | pmz:HMPREF0659_A6683 | -
Carbamoyl-phosphate:L-ornithine carbamoyltransferase | Ornithine + Carbamoylphosphate -> Citrulline + Phosphate + H+ | cytosol | 2.1.3.3 | csci:HDCHBGLK_00892 | -
Creatinine iminohydrolase | Creatinine + H2O + H+ <-> N-Methylhydantoin + NH3 | cytosol | 3.5.4.1, 3.5.4.21 | loki:Lokiarch_40350 | -
ARGDC | L-Arginine + H+ <-> CO2 + Agmatine | cytosol | 4.1.1.19 | pmz:HMPREF0659_A5136 | -
AGMATINE-DEIMINASE-RXN | Agmatine + H2O -> NH3 + N-Carbamoylputrescine | cytosol | 3.5.3.12 | bsa:Bacsa_0790 | -
N-Carbamoylputrescine amidohydrolase | N-Carbamoylputrescine + H2O + 2 H+ -> Putrescine + CO2 + NH3 | cytosol | 3.5.1.53 | pje:CRM71_05545 | -
Acetyl-Coa:Putrescine N-Acetyltransferase | Acetyl-CoA + Putrescine -> N-Acetylputrescine + CoA + H+ | cytosol | 2.3.1.57 | bae:BATR1942_06780 or pmz:HMPREF0659_A7395 | -